# De Novo Triacylglycerol Biosynthesis TG(a-21:0/i-20:0/12:0) (SMP0162910)

Organism: Bos taurus
Category: Metabolite Pathway / Metabolic
Propagated by homology from SMP0038620

## Reactions among these elements
1. Dihydroxyacetone phosphate + NADH => Glycerol 3-phosphate + NAD; enzyme: Glycerol-3-phosphate dehydrogenase [NAD(+)], cytoplasmic (GPD1)
2. Anteisoheneicosanoyl-CoA + Glycerol 3-phosphate => Coenzyme A + LysoPA(a-21:0/0:0); enzyme: Glycerol-3-phosphate acyltransferase (GNPAT)
3. LysoPA(a-21:0/0:0) + Isoeicosanoyl-CoA => Coenzyme A + PA(a-21:0/i-20:0); enzyme: 1-Acyl-sn-glycerol-3-phosphate acyltransferase (AGPAT1)
4. PA(a-21:0/i-20:0) + Water => DG(a-21:0/i-20:0/0:0) + Phosphate; enzyme: Phosphatidate phosphatase
5. DG(a-21:0/i-20:0/0:0) + Lauroyl-CoA => TG(a-21:0/i-20:0/12:0) + Coenzyme A; enzyme: Diacylglycerol O-acyltransferase

## Proteins
Glycerol-3-phosphate dehydrogenase [NAD(+)], cytoplasmic (GPD1, Q5EA88)

## Metabolites
Anteisoheneicosanoyl-CoA; Coenzyme A; DG(a-21:0/i-20:0/0:0); Dihydroxyacetone phosphate; Glycerol 3-phosphate; Hydrogen Ion; Isoeicosanoyl-CoA; Lauroyl-CoA; LysoPA(a-21:0/0:0); NAD; NADH; PA(a-21:0/i-20:0); Phosphate; TG(a-21:0/i-20:0/12:0); Water

## Summary
A triglyceride (TG, triacylglycerol, TAG, or triacylglyceride) is an ester derived from glycerol and three fatty acids. Triglycerides are the main constituents of body fat in humans and other animals, as well as vegetable fat. They are also present in the blood to enable the bidirectional transference of adipose fat and blood glucose from the liver, and are a major component of human skin oils. (Wikipedia) De novo biosynthesis of triglycerides is also known as the phosphatidic acid pathway, and it is mainly associated with the liver and adipose tissue. All membrane-localized enzymes are coloured dark green in the image. First, dihydroxyacetone phosphate (or glycerone phosphate) from glycolysis is used by the cytosolic enzyme glycerol-3-phosphate dehydrogenase [NAD(+)] to synthesize sn-glycerol 3-phosphate. Second, the mitochondrial outer membrane enzyme glycerol-3-phosphate acyltransferase esterifies an acyl-group to the sn-1 position of sn-glycerol 3-phosphate to form 1-acyl-sn-glycerol 3-phosphate (lysophosphatidic acid or LPA). The next three steps are localized to the endoplasmic reticulum membrane. The enzyme 1-acyl-sn-glycerol-3-phosphate acyltransferase converts LPA into phosphatidic acid (1,2-diacyl-sn-glycerol 3-phosphate) by esterifying an acyl-group to the sn-2 position of the glycerol backbone. Next, magnesium-dependent phosphatidate phosphatase catalyzes the conversion of phosphatidic acid into diacylglycerol. Last, the enzyme diacylglycerol O-acyltransferase synthesizes triacylglycerol from diacylglycerol and a fatty acyl-CoA.

## References
PMID 16305752, PMID 16276094, PMID 11860120, PMID 19393038, PMID 11827942, PMID 12077321